Cardiolipin Biosynthesis CL(a-13:0/i-19:0/i-18:0/i-16:0)[rac] (SMP0468364)

Organism: Homo sapiens
Category: Metabolite Pathway / Metabolic

Description
Cardiolipin (CL) is an important component of the inner mitochondrial membrane where it constitutes about 20% of the total lipid composition. It is essential for the optimal function of numerous enzymes that are involved in mitochondrial energy metabolism (Wikipedia). Cardiolipin biosynthesis occurs mainly in the mitochondria, but there also exists an alternative synthesis route for CDP-diacylglycerol that takes place in the endoplasmic reticulum. This second route may supplement this pathway. All membrane-localized enzymes are coloured dark green in the image. First, dihydroxyacetone phosphate (or glycerone phosphate) from glycolysis is used by the cytosolic enzyme glycerol-3-phosphate dehydrogenase [NAD(+)] to synthesize sn-glycerol 3-phosphate. Second, the mitochondrial outer membrane enzyme glycerol-3-phosphate acyltransferase esterifies an acyl-group to the sn-1 position of sn-glycerol 3-phosphate to form 1-acyl-sn-glycerol 3-phosphate (lysophosphatidic acid or LPA). Third, the enzyme 1-acyl-sn-glycerol-3-phosphate acyltransferase converts LPA into phosphatidic acid (PA or 1,2-diacyl-sn-glycerol 3-phosphate) by esterifying an acyl-group to the sn-2 position of the glycerol backbone. PA is then transferred to the inner mitochondrial membrane to continue cardiolipin synthesis. Fourth, magnesium-dependent phosphatidate cytidylyltransferase catalyzes the conversion of PA into CDP-diacylglycerol. Fifth, CDP-diacylglycerol--glycerol-3-phosphate 3-phosphatidyltransferase synthesizes phosphatidylglycerophosphate (PGP). Sixth, phosphatidylglycerophosphatase and protein-tyrosine phosphatase dephosphorylates PGP to form phosphatidylglycerol (PG). Last, cardiolipin synthase catalyzes the synthesis of cardiolipin by transferring a phosphatidyl group from a second CDP-diacylglycerol to PG. It requires a divalent metal cation cofactor.

References
PMID 16678169, PMID 21173190, PMID 22409430, PMID 16460752, PMID 24549054, PMID 7772607, PMID 14702039, PMID 17974005